GCF_001423925 (apachecolab/GEM-Generation-Pipeline): Arginine and proline metabolism
Organism: an organism or community that the file does not name
29 reactions and 42 genes.
The model file names no subsystems; reactions are grouped by the subsystem or pathway that their identifiers have in BiGG, VMH, KEGG or MetaCyc, so a group may be only a fragment of its pathway.

reaction | equation | compartment | EC | gene rule | PMID
Aminobutyraldehyde dehydrogenase | 4-Aminobutanal + H2O + Nicotinamide adenine dinucleotide => 4-Aminobutanoate + 2 H+ + Nicotinamide adenine dinucleotide - reduced | cytosol | 1.2.1.-, 1.2.1.19, 1.2.1.3 | WP_023467170.1 or WP_035398803.1 or WP_055968451.1 or WP_055970164.1 or WP_235515876.1 | -
Acetylornithine deacetylase | N2-Acetyl-L-ornithine + H2O => Acetate + Ornithine | cytosol | 3.5.1.14, 3.5.1.16 | WP_035399007.1 or WP_055966589.1 or WP_055969717.1 | -
Ornithine carbamoyltransferase | Carbamoyl phosphate + Ornithine <=> L-Citrulline + H+ + Phosphate | cytosol | 2.1.3.3 | WP_023467226.1 | -
Argininosuccinate synthase | L-Aspartate + ATP + L-Citrulline => AMP + N(omega)-(L-Arginino)succinate + H+ + Diphosphate | cytosol | 6.3.4.5 | WP_023467113.1 | -
Argininosuccinate lyase | N(omega)-(L-Arginino)succinate <=> L-Arginine + Fumarate | cytosol | 4.3.2.1 | WP_023467114.1 | -
Arginine decarboxylase | L-Arginine + H+ => Agmatine + CO2 | cytosol | 4.1.1.19 | WP_035396697.1 | -
Agmatinase | Agmatine + H2O => Putrescine + Urea | cytosol | 3.5.3.11 | WP_053452449.1 or WP_055969816.1 | -
Putrescine acetyltransferase | Acetyl-CoA + Putrescine => N Acetylputrescine + Coenzyme A + H+ | cytosol | 2.3.1.57 | WP_082487279.1 | -
N acetylputrescine oxygen oxireductase  deaminating | N Acetylputrescine + H2O + O2 => Hydrogen peroxide + N4 Acetylaminobutanal + Ammonium | cytosol | 1.4.3.4 | - | -
N4 AcetylaminobutanalNAD oxidoreductase | H2O + N4 Acetylaminobutanal + Nicotinamide adenine dinucleotide => 4 Acetamidobutanoate + 2 H+ + Nicotinamide adenine dinucleotide - reduced | cytosol | 1.2.1.3 | WP_035398803.1 or WP_055968451.1 or WP_055970164.1 or WP_235515876.1 | -
Spermidine synthase | S-Adenosylmethioninamine + Putrescine => 5-Methylthioadenosine + H+ + Spermidine | cytosol | 2.5.1.16 | WP_023466799.1 | -
Methylthioadenosine nucleosidase | 5-Methylthioadenosine + H2O => 5-Methylthio-D-ribose + Adenine | cytosol | 3.2.2.16, 3.2.2.9 | WP_023468045.1 or WP_023468903.1 | -
5-methylthioribose kinase | 5-Methylthio-D-ribose + ATP => 5-Methylthio-5-deoxy-D-ribose 1-phosphate + ADP + H+ | cytosol | 2.7.1.100 | WP_035398993.1 | -
5-methylthioribose-1-phosphate isomerase | 5-Methylthio-5-deoxy-D-ribose 1-phosphate <=> 5-Methylthio-5-deoxy-D-ribulose 1-phosphate | cytosol | 5.3.1.23 | WP_023467041.1 | -
5-Methylthio-5-deoxy-D-ribulose 1-phosphate dehydratase | 5-Methylthio-5-deoxy-D-ribulose 1-phosphate => 2,3-diketo-5-methylthio-1-phosphopentane + H2O | cytosol | 4.2.1.109 | WP_023467033.1 | -
Ornithine transaminase | 2-Oxoglutarate + Ornithine <=> L-Glutamate 5-semialdehyde + L-Glutamate | cytosol | 2.6.1.13 | WP_023467138.1 | -
L-glutamate 5-semialdehyde dehydratase (spontaneous) | L-Glutamate 5-semialdehyde => 1-Pyrroline-5-carboxylate + H2O + H+ | cytosol | - | none (spontaneous) | -
1-pyrroline-5-carboxylate dehydrogenase | 1-Pyrroline-5-carboxylate + 2 H2O + Nicotinamide adenine dinucleotide => L-Glutamate + H+ + Nicotinamide adenine dinucleotide - reduced | cytosol | 1.2.1.88, 1.5.1.12 | WP_029342578.1 | -
N-acetylglutamate synthase | Acetyl-CoA + L-Glutamate => N-Acetyl-L-glutamate + Coenzyme A + H+ | cytosol | 2.3.1.1 | WP_035398822.1 or WP_055968945.1 or WP_055969349.1 | -
Acetylglutamate kinase | N-Acetyl-L-glutamate + ATP => N-Acetyl-L-glutamyl 5-phosphate + ADP | cytosol | 2.7.2.8 | WP_023467220.1 | -
N-acetyl-g-glutamyl-phosphate reductase | N-Acetyl-L-glutamate 5-semialdehyde + Nicotinamide adenine dinucleotide phosphate + Phosphate <=> N-Acetyl-L-glutamyl 5-phosphate + H+ + Nicotinamide adenine dinucleotide phosphate - reduced | cytosol | 1.2.1.38 | WP_055966654.1 | -
Acetylornithine transaminase | N2-Acetyl-L-ornithine + 2-Oxoglutarate <=> N-Acetyl-L-glutamate 5-semialdehyde + L-Glutamate | cytosol | 2.6.1.11 | WP_023467221.1 | -
Pyrroline-5-carboxylate reductase | 1-Pyrroline-5-carboxylate + 2 H+ + Nicotinamide adenine dinucleotide phosphate - reduced => Nicotinamide adenine dinucleotide phosphate + L-Proline | cytosol | 1.5.1.2 | WP_023469716.1 | -
Proline oxidase  L proline  NAD | Nicotinamide adenine dinucleotide + L-Proline => 1-Pyrroline-5-carboxylate + 2 H+ + Nicotinamide adenine dinucleotide - reduced | cytosol | 1.5.1.2, 1.5.99.8 | WP_023469178.1 | -
Adenosylmethionine decarboxylase | S-Adenosyl-L-methionine + H+ => S-Adenosylmethioninamine + CO2 | cytosol | 4.1.1.50 | WP_023469024.1 | -
Aminopeptidase (pro-gly) | H2O + L-Prolinylglycine => Glycine + L-Proline | cytosol | - | WP_023467628.1 or WP_055968830.1 | -
Carbamoyl-phosphate synthase (glutamine-hydrolysing) | 2 ATP + L-Glutamine + H2O + Bicarbonate => 2 ADP + Carbamoyl phosphate + L-Glutamate + 2 H+ + Phosphate | cytosol | 6.3.5.5 | WP_055966657.1 or WP_055967541.1 or (WP_023467223.1 and WP_055966657.1) or (WP_055966657.1 and WP_055968655.1) or (WP_055968653.1 and WP_055968655.1) | -
Succinate-semialdehyde dehydrogenase (NAD) | H2O + Nicotinamide adenine dinucleotide + Succinic semialdehyde => 2 H+ + Nicotinamide adenine dinucleotide - reduced + Succinate | cytosol | 1.2.1.16, 1.2.1.24 | WP_023468478.1 | -
Succinate-semialdehyde dehydrogenase (NADP) | H2O + Nicotinamide adenine dinucleotide phosphate + Succinic semialdehyde => 2 H+ + Nicotinamide adenine dinucleotide phosphate - reduced + Succinate | cytosol | 1.2.1.16, 1.2.1.79 | WP_023466816.1 or WP_023468478.1 or WP_055967063.1 | -

Genes: WP_023467170.1, WP_035398803.1, WP_055968451.1, WP_055970164.1, WP_235515876.1, WP_023467220.1, WP_035398822.1, WP_055968945.1, WP_055969349.1, WP_035399007.1, WP_055966589.1, WP_055969717.1, WP_023467221.1, WP_023469024.1, WP_053452449.1, WP_055969816.1, WP_055966654.1, WP_023467628.1, WP_055968830.1, WP_035396697.1, WP_023467114.1, WP_023467113.1, WP_055966657.1, WP_055967541.1, WP_023467223.1, WP_055968655.1, WP_055968653.1, WP_023467033.1, WP_023468045.1, WP_023468903.1, WP_023467041.1, WP_035398993.1, WP_023467226.1, WP_023467138.1, WP_029342578.1, WP_023469716.1, WP_023469178.1, WP_082487279.1, WP_023466799.1, WP_023468478.1, WP_023466816.1, WP_055967063.1